Sulfur metabolism in Bacteroides pectinophilus CAG:437
Subsystem of 1263051.0 (lanl/friendlyNets), a genome-scale metabolic model of Bacteroides pectinophilus CAG:437. It holds 4 reactions and 4 genes.
The model file names no subsystems; reactions are grouped by the subsystem or pathway that their identifiers have in BiGG, VMH, KEGG or MetaCyc, so a group may be only a fragment of its pathway.

1. AMP,sulfite:acceptor oxidoreductase (adenosine-5'-phosphosulfate-forming), EC 1.8.99.2
   FADH2 + APS → FAD + AMP + 2 H+ + Sulfite  (cytosol)
   Genes: CDD57489.1 and CDD57490.1

2. adenosine 3',5'-bisphosphate,sulfite:oxidized-thioredoxin oxidoreductase (3'-phosphoadenosine-5'-phosphosulfate -forming), EC 1.8.4.8
   3-phosphoadenylylsulfate + trdrd → Adenosine 3-5-bisphosphate + H+ + Sulfite + trdox  (cytosol)
   Genes: CDD57186.1 or CDD57501.1

3. hydrogen-sulfide:flavocytochrome c oxidoreductase, EC 1.8.2.3
   2 Cytochrome c3+ + H2S → H+ + S + 2 Cytochrome c2+  (cytosol)

4. rxn40040_c0
   5 H2O + 8 Cytochrome c3+ + H2S2O3 → 2 Sulfate + 11 H+ + 8 Cytochrome c2+  (cytosol)